A KEGG organism pathway
Organism: Vibrio cholerae O1 MJ-1236 (Prokaryotes > Bacteria > other Gammaproteobacteria > Vibrio)
The steps and any description are KEGG's general ones. This genome's genes are matched to them by orthology.

[Reactions]
L-Aspartate => 4-Phospho-L-aspartate. ATP + L-Aspartate <=> ADP + 4-Phospho-L-aspartate (R00480, EC 2.7.2.4). Catalysed by aspartate kinase: VCD_000502, VCD_001058, VCD_001232; bifunctional aspartokinase / homoserine dehydrogenase 1: VCD_001985; bifunctional aspartokinase / homoserine dehydrogenase 2: VCD_001684.
Sulfate => Adenylyl sulfate. ATP + Sulfate <=> Diphosphate + Adenylyl sulfate (R00529, EC 2.7.7.4). Catalysed by sulfate adenylyltransferase subunit 1: VCD_001804; sulfate adenylyltransferase subunit 2: VCD_001803.
Pyruvate + L-Aspartate 4-semialdehyde => (2S,4S)-4-Hydroxy-2,3,4,5-tetrahydrodipicolinate. L-Aspartate 4-semialdehyde + Pyruvate <=> (2S,4S)-4-Hydroxy-2,3,4,5-tetrahydrodipicolinate + H2O (R10147, EC 4.3.3.7). Catalysed by 4-hydroxy-tetrahydrodipicolinate synthase: VCD_002217.
(2S,4S)-4-Hydroxy-2,3,4,5-tetrahydrodipicolinate => 2,3,4,5-Tetrahydrodipicolinate. 2,3,4,5-Tetrahydrodipicolinate + NAD+ + H2O <=> (2S,4S)-4-Hydroxy-2,3,4,5-tetrahydrodipicolinate + NADH + H+ (R04198, EC 1.17.1.8). Catalysed by 4-hydroxy-tetrahydrodipicolinate reductase: VCD_001961.
(2S,4S)-4-Hydroxy-2,3,4,5-tetrahydrodipicolinate => 2,3,4,5-Tetrahydrodipicolinate. 2,3,4,5-Tetrahydrodipicolinate + NADP+ + H2O <=> (2S,4S)-4-Hydroxy-2,3,4,5-tetrahydrodipicolinate + NADPH + H+ (R04199, EC 1.17.1.8). Catalysed by 4-hydroxy-tetrahydrodipicolinate reductase: VCD_001961.

[Other genes on the map]
VCD_002262: aspartate-semialdehyde dehydrogenase [K00133; EC 1.2.1.11]
VCD_002331: aspartate-semialdehyde dehydrogenase [K00133; EC 1.2.1.11]

The pathway described above: Monobactam biosynthesis - Vibrio cholerae O1 MJ-1236
KEGG pathway vcj00261
Class: Metabolism > Biosynthesis of other secondary metabolites
